Gut microbiome atlas model msp_0182: genome-scale metabolic model of Firmicutes bacterium CAG:424 (metagenomic species pangenome msp_0182)
An automatically built model of a metagenomic species pangenome from the Human Gut Microbiome Atlas. It has no gene rules.

The model has 1691 reactions, 1614 metabolites and 0 genes. Metabolites by compartment: cytosol 1462, boundary 151, extracellularC 1.
The model file names no subsystems; reactions are grouped by the subsystem or pathway that their identifiers have in BiGG, VMH, KEGG or MetaCyc, so a group may be only a fragment of its pathway.

Subsystems (reactions, genes):
- Reactions with no subsystem: 457, 0
- Transport: 162, 0
- Exchange and demand reactions: 142, 0
- Purine metabolism: 75, 0
- Pyrimidine metabolism: 50, 0
- Fatty acid biosynthesis: 48, 0
- Porphyrin and chlorophyll metabolism: 43, 0
- Cysteine and methionine metabolism: 37, 0
- Arginine and proline metabolism: 26, 0
- Galactose metabolism: 25, 0
- Glycolysis / Gluconeogenesis: 22, 0
- Pentose and glucuronate interconversions: 19, 0
- Amino sugar and nucleotide sugar metabolism: 18, 0
- Phenylalanine, tyrosine and tryptophan biosynthesis: 18, 0
- Aminoacyl-tRNA biosynthesis: 18, 0
- Alanine, aspartate and glutamate metabolism: 17, 0
- Nicotinate and nicotinamide metabolism: 17, 0
- Glycine, serine and threonine metabolism: 17, 0
- Pentose phosphate pathway: 17, 0
- Starch and sucrose metabolism: 16, 0
- Lysine biosynthesis: 16, 0
- One carbon pool by folate: 16, 0
- Histidine metabolism: 16, 0
- Terpenoid backbone biosynthesis: 16, 0
- Glycerophospholipid metabolism: 15, 0
- Folate biosynthesis: 14, 0
- Pyruvate metabolism: 13, 0
- Glycerolipid metabolism: 13, 0
- Valine, leucine and isoleucine biosynthesis: 13, 0
- Pantothenate and CoA biosynthesis: 10, 0
- Benzoate degradation: 10, 0
- Thiamine metabolism: 10, 0
- Ubiquinone and other terpenoid-quinone biosynthesis: 10, 0
- Drug metabolism - other enzymes: 10, 0
- Methane metabolism: 9, 0
- Chloroalkane and chloroalkene degradation: 9, 0
- Glutathione metabolism: 8, 0
- Citrate cycle (TCA cycle): 8, 0
- Fructose and mannose metabolism: 8, 0
- Propanoate metabolism: 8, 0
- Peptidoglycan biosynthesis: 8, 0
- Streptomycin biosynthesis: 7, 0
- Glyoxylate and dicarboxylate metabolism: 7, 0
- Butanoate metabolism: 7, 0
- Nitrogen metabolism: 6, 0
- Phenylalanine metabolism: 6, 0
- Tyrosine metabolism: 6, 0
- Valine, leucine and isoleucine degradation: 6, 0
- Lipopolysaccharide biosynthesis: 6, 0
- Selenocompound metabolism: 6, 0
- Biosynthesis of unsaturated fatty acids: 6, 0
- Vitamin B6 metabolism: 5, 0
- Sphingolipid metabolism: 5, 0
- Chlorocyclohexane and chlorobenzene degradation: 5, 0
- Riboflavin metabolism: 4, 0
- Sulfur metabolism: 4, 0
- beta-Alanine metabolism: 4, 0
- Caprolactam degradation: 4, 0
- Ascorbate and aldarate metabolism: 4, 0
- Primary bile acid biosynthesis: 4, 0
- Xylene degradation: 4, 0
- Taurine and hypotaurine metabolism: 3, 0
- D-Glutamine and D-glutamate metabolism: 3, 0
- C5-Branched dibasic acid metabolism: 3, 0
- D-Alanine metabolism: 3, 0
- Lysine degradation: 3, 0
- Carbon fixation in photosynthetic organisms: 3, 0
- Nitrotoluene degradation: 3, 0
- Drug metabolism - cytochrome P450: 3, 0
- Synthesis and degradation of ketone bodies: 2, 0
- Biotin metabolism: 2, 0
- Inositol phosphate metabolism: 2, 0
- Toluene degradation: 2, 0
- L-idonate degradation: 2, 0
- Cyanoamino acid metabolism: 2, 0
- Tryptophan metabolism: 2, 0
- Phenylpropanoid biosynthesis: 2, 0
- Butirosin and neomycin biosynthesis: 2, 0
- Limonene and pinene degradation: 2, 0
- Naphthalene degradation: 2, 0
- Metabolism of xenobiotics by cytochrome P450: 2, 0
- adenosylcobalamin biosynthesis II (aerobic): 2, 0
- Fatty Acid Degradation: 2, 0
- superpathway of fatty acid biosynthesis II (plant): 2, 0
- (aminomethyl)phosphonate degradation: 1, 0
- pyruvate fermentation to acetate and lactate I: 1, 0
- superoxide radicals degradation: 1, 0
- glucose and glucose-1-phosphate degradation: 1, 0
- Carbon fixation pathways in prokaryotes: 1, 0
- superpathway of chorismate metabolism: 1, 0
- S-methyl-5-thio-alpha-D-ribose 1-phosphate degradation II: 1, 0
- beta-alanine biosynthesis II: 1, 0
- choline-O-sulfate degradation: 1, 0
- Fatty acid elongation: 1, 0
- succinoglycan biosynthesis: 1, 0
- sedoheptulose bisphosphate bypass: 1, 0
- Retinol metabolism: 1, 0
- L-lysine biosynthesis I: 1, 0
- Polyketide sugar unit biosynthesis: 1, 0
- glycocholate metabolism (bacteria): 1, 0
- Aminobenzoate degradation: 1, 0
- superpathway of seleno-compound metabolism: 1, 0
- D-Arginine and D-ornithine metabolism: 1, 0
- enterobacterial common antigen biosynthesis: 1, 0
- lactose degradation II: 1, 0
- galactitol degradation: 1, 0
- Styrene degradation: 1, 0
- Dioxin degradation: 1, 0
- Biosynthesis of ansamycins: 1, 0
- Biosynthesis of vancomycin group antibiotics: 1, 0
- kojibiose degradation: 1, 0
- long-chain fatty acid activation: 1, 0
- N-Glycan biosynthesis: 1, 0
- S-adenosyl-L-methionine cycle I: 1, 0
- Ether lipid metabolism: 1, 0
- Glycosphingolipid biosynthesis - ganglio series: 1, 0
- Penicillin and cephalosporin biosynthesis: 1, 0
- UREA CYCLE: 1, 0
- vancomycin resistance I: 1, 0
- Lipoic acid metabolism: 1, 0
- Geraniol degradation: 1, 0
- palmitate biosynthesis I (animals and fungi): 1, 0
- superpathway of branched chain amino acid biosynthesis: 1, 0
- spermine and spermidine degradation I: 1, 0
- superpathway of phospholipid biosynthesis I (bacteria): 1, 0
- Flavone and flavonol biosynthesis: 1, 0
- Phosphonate and phosphinate metabolism: 1, 0
- sulfide oxidation III (persulfide dioxygenase): 1, 0
- ketogluconate metabolism: 1, 0
- ATP biosynthesis: 1, 0
- L-leucine degradation I: 1, 0

Biomass reaction Biomass_Bacteria: 54.613 H2O + 59.98 ATP + 0.001787 NAD + 4.5e-05 NADH + 0.000335 NADPH + 0.000112 NADP + 0.000168 CoA + 0.01128 NH3 + 0.000223 FAD + 0.000223 Pyridoxal phosphate + 0.000223 S-Adenosyl-L-methionine + 0.000279 Acetyl-CoA + 0.2557 L-Glutamate + 0.000223 Heme + 0.003008 Mn2+ + 0.5953 Glycine + 0.003008 Zn2+ + 0.4991 L-Alanine + 0.2091 GTP + 0.3334 L-Lysine + 0.2342 L-Aspartate + 0.000223 GSH + 0.00376 Sulfate + 0.2874 L-Arginine + 0.1298 CTP + 0.2557 L-Glutamine + 0.2097 L-Serine + 0.000223 TPP + 0.003008 Cu2+ + 0.1493 L-Methionine + 0.1401 UTP + 0.004512 Ca2+ + 0.05523 L-Tryptophan + 0.18 L-Phenylalanine + 0.134 L-Tyrosine + 3.1e-05 Malonyl-CoA + 9.8e-05 Succinyl-CoA + 0.08899 L-Cysteine + 0.000223 Tetrahydrofolate + 0.004512 Cl- + 0.4378 L-Leucine + 0.02481 dATP + 0.03327 Putrescine + 0.0921 L-Histidine + 0.000223 5-10-Methylenetetrahydrofolate + 0.2148 L-Proline + 0.2342 L-Asparagine + 0.003008 Co2+ + 0.4119 L-Valine + 0.2465 L-Threonine + 0.000223 10-Formyltetrahydrofolate + 0.000223 Chorismate + 0.000223 Riboflavin + 0.02561 dGTP + 0.007519 Mg + 0.006744 Spermidine + 0.2823 L-Isoleucine + 0.000223 5-Methyltetrahydrofolate + 0.02561 dCTP + 0.02481 TTP + 0.000223 Siroheme + 5.5e-05 Bactoprenyl diphosphate + 0.006767 Fe2+ + 0.006767 fe3 + 0.001345 two linked disacharide tripeptide murein units (uncrosslinked, middle of chain) + 0.000605 two disacharide linked murein units, tripeptide crosslinked tetrapeptide (A2pm->D-ala) (middle of chain) + 0.005381 two linked disacharide tetrapeptide murein units (uncrosslinked, middle of chain) + 0.005448 two disacharide linked murein units, tetrapeptide corsslinked tetrapeptide (A2pm->D-ala) (middle of chain) + 0.000673 three disacharide linked murein units (tetrapeptide crosslinked tetrapeptide (A2pm->D-ala) & tetrapeptide corsslinked tetrapeptide (A2pm->D-ala)) (middle of chain) => 59.81 ADP + 58.8062 Phosphate + 0.7498 PPi + 59.81 H+ + Biomass